One subsystem of Lactobacillus kunkeei strain LAni (Tjmoutinho/Lactobacillus), a genome-scale metabolic model of Apilactobacillus kunkeei: 11 reactions and 6 genes.
The model file names no subsystems; reactions are grouped by the subsystem or pathway that their identifiers have in BiGG, VMH, KEGG or MetaCyc, so a group may be only a fragment of its pathway.

1. ATP:pantothenate 4'-phosphotransferase, EC 2.7.1.33
   ATP + PAN <=> ADP + H+ + 4-phosphopantothenate  (cytosol)
   Genes: 148814_._11_._peg_._995 or 148814_._11_._peg_._995

2. (R)-4'-Phosphopantothenate:L-cysteine ligase, EC 6.3.2.5
   CTP + L-Cysteine + 4-phosphopantothenate => PPi + CMP + 2 H+ + (R)-4'-Phosphopantothenoyl-L-cysteine  (cytosol)
   Genes: 148814_._11_._peg_._665

3. ATP:pantothenate 4'-phosphotransferase, EC 2.7.1.33
   ATP + N-Pantothenoylcysteine <=> ADP + H+ + (R)-4'-Phosphopantothenoyl-L-cysteine  (cytosol)
   Genes: 148814_._11_._peg_._995

4. N-[(R)-4'-Phosphopantothenoyl]-L-cysteine carboxy-lyase, EC 4.1.1.36
   H+ + (R)-4'-Phosphopantothenoyl-L-cysteine => CO2 + Phosphopantetheine  (cytosol)
   Genes: 148814_._11_._peg_._665 and 148814_._11_._peg_._665

5. ATP:pantetheine-4'-phosphate adenylyltransferase, EC 2.7.7.3
   ATP + Phosphopantetheine <=> PPi + Dephospho-CoA  (cytosol)
   Genes: 148814_._11_._peg_._827

6. ATP:dephospho-CoA 3'-phosphotransferase, EC 2.7.1.24
   ATP + Dephospho-CoA => ADP + CoA + H+  (cytosol)
   Genes: 148814_._11_._peg_._574

7. ATP:pantothenate 4'-phosphotransferase, EC 2.7.1.33, 2.7.1.34
   ATP + Pantetheine <=> ADP + H+ + Phosphopantetheine  (cytosol)
   Genes: 148814_._11_._peg_._995

8. (R)-4'-Phosphopantothenate:L-cysteine ligase, EC 6.3.2.5, 6.3.2.51
   ATP + L-Cysteine + 4-phosphopantothenate => PPi + AMP + 2 H+ + (R)-4'-Phosphopantothenoyl-L-cysteine  (cytosol)
   Genes: 148814_._11_._peg_._665

9. (R)-Pantoate:NADP+ 2-oxidoreductase, EC 1.1.1.169
   NADP + Pantoate <=> NADPH + H+ + 2-Dehydropantoate  (cytosol)
   Genes: 148814_._11_._peg_._606 or 148814_._11_._peg_._606

10. 5,10-Methylenetetrahydrofolate:3-methyl-2-oxobutanoate hydroxymethyltransferase, EC 2.1.2.11
   H2O + 3-Methyl-2-oxobutanoate + 5-10-Methylenetetrahydrofolate <=> Tetrahydrofolate + 2-Dehydropantoate  (cytosol)
   Genes: 148814_._11_._peg_._1210

11. CoA:apo-[acyl-carrier-protein] pantetheinephosphotransferase, EC 2.7.8.-, 2.7.8.7
   CoA + apo-ACP => Adenosine 3-5-bisphosphate + ACP  (cytosol)

Genes: 148814_._11_._peg_._665, 148814_._11_._peg_._574, 148814_._11_._peg_._827, 148814_._11_._peg_._995, 148814_._11_._peg_._606, 148814_._11_._peg_._1210

Subsystem: Pantothenate and CoA biosynthesis